GCA_000012845.1 (dienerlab/2026_strain_course): 6-hydroxymethyl-dihydropterin diphosphate biosynthesis IV (Plasmodium)
Organism: an organism or community that the file does not name
5 reactions and 1 gene.

reaction | equation | compartment | EC | gene rule | PMID
GTP 7,8-8,9-dihydrolase | H2O + GTP => 2 H+ + Formate + 7,8-Dihydroneopterin 3'-triphosphate | cytosol | 3.5.4.16 | CP000140_1_2722 | -
formamidopyrimidine nucleoside triphosphate amidohydrolase | H2O + Formamidopyrimidine nucleoside triphosphate <=> H+ + Formate + 2,5-Diaminopyrimidine nucleoside triphosphate | cytosol | 3.5.4.16 | CP000140_1_2722 | -
2,5-Diaminopyrimidine nucleoside triphosphate mutase | 2,5-Diaminopyrimidine nucleoside triphosphate <=> 2,5-Diamino-6-(5'-triphosphoryl-3',4'-trihydroxy-2'-oxopentyl)- amino-4-oxopyrimidine | cytosol | 3.5.4.16 | CP000140_1_2722 | -
2-Amino-4-hydroxy-6-(erythro-1,2,3-trihydroxypropyl) dihydropteridine triphosphate hydrolase | 2,5-Diamino-6-(5'-triphosphoryl-3',4'-trihydroxy-2'-oxopentyl)- amino-4-oxopyrimidine => H2O + 7,8-Dihydroneopterin 3'-triphosphate | cytosol | 3.5.4.16 | CP000140_1_2722 | -
GTP 8,9-hydrolase | H2O + GTP => H+ + Formamidopyrimidine nucleoside triphosphate | cytosol | 3.5.4.16 | CP000140_1_2722 | -